Organism: Bos taurus
Category: Metabolic

Description
A triglyceride (TG, triacylglycerol, TAG, or triacylglyceride) is an ester derived from glycerol and three fatty acids. Triglycerides are the main constituents of body fat in humans and other animals, as well as vegetable fat. They are also present in the blood to enable the bidirectional transference of adipose fat and blood glucose from the liver, and are a major component of human skin oils (Wikipedia). De novo biosynthesis of triglycerides is also known as the phosphatidic acid pathway, and it is mainly associated with the liver and adipose tissue. All membrane-localized enzymes are coloured dark green in the image. First, dihydroxyacetone phosphate (or glycerone phosphate) from glycolysis is used by the cytosolic enzyme glycerol-3-phosphate dehydrogenase [NAD(+)] to synthesize sn-glycerol 3-phosphate. Second, the mitochondrial outer membrane enzyme glycerol-3-phosphate acyltransferase esterifies an acyl-group to the sn-1 position of sn-glycerol 3-phosphate to form 1-acyl-sn-glycerol 3-phosphate (lysophosphatidic acid or LPA). The next three steps are localized to the endoplasmic reticulum membrane. The enzyme 1-acyl-sn-glycerol-3-phosphate acyltransferase converts LPA into phosphatidic acid (1,2-diacyl-sn-glycerol 3-phosphate) by esterifying an acyl-group to the sn-2 position of the glycerol backbone. Next, magnesium-dependent phosphatidate phosphatase catalyzes the conversion of phosphatidic acid into diacylglycerol. Last, the enzyme diacylglycerol O-acyltransferase synthesizes triacylglycerol from diacylglycerol and a fatty acyl-CoA.

Reactions and transport
1. NADH + Dihydroxyacetone phosphate + Hydrogen Ion => NAD + Glycerol 3-phosphate; catalyst: Glycerol-3-phosphate dehydrogenase [NAD(+)], cytoplasmic (GPD1)
2. Heneicosanoyl-CoA + Glycerol 3-phosphate => Coenzyme A + LPA(21:0/0:0); catalyst: Dihydroxyacetone phosphate acyltransferase (GNPAT)
3. Transport: LPA(21:0/0:0) [Mitochondrial Outer Membrane] => LPA(21:0/0:0) [Endoplasmic Reticulum Membrane]
4. LPA(21:0/0:0) + Pentadecanoyl-CoA => Coenzyme A + PA(21:0/15:0); catalyst: 1-acyl-sn-glycerol-3-phosphate acyltransferase alpha (AGPAT1)
5. Water + PA(21:0/15:0) => DG(21:0/15:0/0:0) + Phosphate; catalyst: Lipin 1 (LPIN1)
6. DG(21:0/15:0/0:0) + Isopentadecanoyl-CoA => Coenzyme A + TG(21:0/15:0/i-15:0); catalyst: Diacylglycerol O-acyltransferase 1 (DGAT1)

Linked pathways
Glycolysis via Dihydroxyacetone phosphate

Proteins
Glycerol-3-phosphate dehydrogenase [NAD(+)], cytoplasmic (GPD1, Q5EA88); Dihydroxyacetone phosphate acyltransferase (GNPAT, A4IF87); Lipin 1 (LPIN1, E1BPE8); Diacylglycerol O-acyltransferase 1 (DGAT1, Q8MK44); 1-acyl-sn-glycerol-3-phosphate acyltransferase alpha (AGPAT1, Q95JH2)

Metabolites
Coenzyme A; DG(21:0/15:0/0:0); Dihydroxyacetone phosphate; Glycerol 3-phosphate; Heneicosanoyl-CoA; Hydrogen Ion; Isopentadecanoyl-CoA; LPA(21:0/0:0); NAD; NADH; PA(21:0/15:0); Pentadecanoyl-CoA; Phosphate; TG(21:0/15:0/i-15:0); Water

Pathway: De Novo Triacylglycerol Biosynthesis TG(21:0/15:0/i-15:0) (SMP0109496, PW110539)